Folate biosynthesis in Rhodospirillum photometricum DSM 122
Subsystem of Path2Models BMID000000140490, a genome-scale metabolic model of Rhodospirillum photometricum DSM 122. It holds 12 reactions and 6 genes.
The model assigns no subsystems; reactions are grouped by the KEGG pathway of their KEGG reaction, so a group may be only a fragment of its pathway. Arrows are two-way because the pipeline did not curate directions.

- H(+) + dihydrofolate(2-) + ADP + phosphate <=> ATP + L-glutamate + 7,8-dihydropteroate in the intracellular. 7,8-dihydropteroate:L-glutamate ligase (ADP-forming) (EC 6.3.2.12, 6.3.2.17), encoded by RSPPHO_02316.
- 2-Amino-4-hydroxy-6-hydroxymethyl-7,8-dihydropteridine diphosphate + 4-aminobenzoate <=> diphosphate(3-) + 7,8-dihydropteroate in the intracellular. 2-amino-4-hydroxy-6-hydroxymethyl-7,8-dihydropteridine-diphosphate:4-aminobenzoate 2-amino-4-hydroxydihydropteridine-6-methenyltransferase (EC 2.5.1.15), encoded by RSPPHO_03109.
- H2O + 7,8-dihydropteroate <=> 4-aminobenzoate + 2-amino-6-(hydroxymethyl)-7,8-dihydropteridin-4-ol in the intracellular. 2-amino-4-hydroxy-6-hydroxymethyl-7,8-dihydropteridine:4-aminobenzoate 2-amino-4-hydroxydihydropteridine-6-methenyltransferase (EC 2.5.1.15), encoded by RSPPHO_03109.
- H(+) + 2-Amino-4-hydroxy-6-hydroxymethyl-7,8-dihydropteridine diphosphate + AMP <=> ATP + 2-amino-6-(hydroxymethyl)-7,8-dihydropteridin-4-ol in the intracellular. ATP:2-amino-4-hydroxy-6-hydroxymethyl-7,8-dihydropteridine 6'-pyrophosphotransferase (EC 2.7.6.3), encoded by RSPPHO_01006.
- 7,8-dihydroneopterin <=> glycolaldehyde + 2-amino-6-(hydroxymethyl)-7,8-dihydropteridin-4-ol in the intracellular. 2-amino-4-hydroxy-6-(D-erythro-1,2,3-trihydroxypropyl)-7,8-dihydropteridine glycolaldehyde-lyase (EC 4.1.2.25), encoded by RSPPHO_02227.
- Tetrahydrofolyl-[Glu](n) + ATP + L-glutamate <=> Tetrahydrofolyl-[Glu](n) + ADP + phosphate in the intracellular. Tetrahydrofolyl-[Glu](n):L-glutamate gamma-ligase (ADP-forming) (EC 6.3.2.17), encoded by RSPPHO_02316.
- ATP + (6S)-5,6,7,8-tetrahydrofolate + L-glutamate <=> a tetrahydrofolate-glutamate + ADP + phosphate in the intracellular. Tetrahydrofolate:L-glutamate gamma-ligase (ADP-forming) (EC 6.3.2.17), encoded by RSPPHO_02316.
- H(+) + H2O + 7,8-dihydroneopterin 3'-triphosphate(4-) <=> 2,5-Diamino-6-(5'-triphosphoryl-3',4'-trihydroxy-2'-oxopentyl)- amino-4-oxopyrimidine in the intracellular. 2-Amino-4-hydroxy-6-(erythro-1,2,3-trihydroxypropyl) dihydropteridine triphosphate hydrolase (EC 3.5.4.16), encoded by RSPPHO_01153.
- H(+) + triaminopyrimidine triphosphate <=> 2,5-Diamino-6-(5'-triphosphoryl-3',4'-trihydroxy-2'-oxopentyl)- amino-4-oxopyrimidine in the intracellular. 2,5-Diaminopyrimidine nucleoside triphosphate mutase (EC 3.5.4.16), encoded by RSPPHO_01153.
- H(+) + H2O + GTP <=> Formamidopyrimidine nucleoside triphosphate in the intracellular. GTP 8,9-hydrolase (EC 3.5.4.16), encoded by RSPPHO_01153.
- H2O + Formamidopyrimidine nucleoside triphosphate <=> 2 H(+) + formate + triaminopyrimidine triphosphate in the intracellular. formamidopyrimidine nucleoside triphosphate amidohydrolase (EC 3.5.4.16), encoded by RSPPHO_01153.
- 3 H(+) + 7-cyano-7-deazaguanine + 2 NADPH <=> 7-ammoniomethyl-7-deazaguanine + 2 NADP(+) in the intracellular. 7-aminomethyl-7-carbaguanine:NADP+ oxidoreductase (EC 1.7.1.13), encoded by RSPPHO_00968.

Genes: RSPPHO_02316, RSPPHO_03109, RSPPHO_01006, RSPPHO_02227, RSPPHO_01153, RSPPHO_00968